One subsystem of Bilophila wadsworthia 3_1_6 (Venkateshwaran-32/microbiome_butyrate_production_research-), a genome-scale metabolic model of Bilophila wadsworthia 3_1_6: 19 reactions and 11 genes.

reaction | equation | compartment | EC | gene rule | PMID
4-amino-4-deoxychorismate synthase | chorismate + L-glutamine → 4-amino-4-deoxychorismate + L-glutamate(1-) | cytoplasm | 2.6.1.85 | 563192.3.peg.3541 | -
dihydrofolate synthase | ATP + Dihydropteroate + L-glutamate(1-) → ADP + 7,8-Dihydrofolate + H+ + phosphate | cytoplasm | 6.3.2.12 | 563192.3.peg.2210 | -
Folylpolyglutamate Synthetase (10Fthf) | 10-Formyltetrahydrofolate + ATP + 4 L-glutamate(1-) → 10-formyltetrahydrofolate-[Glu](5) + ADP + 3 H2O + H+ + phosphate | cytoplasm | 6.3.2.17 | 563192.3.peg.2210 | -
TetrahydrofolateL-glutamate gamma-ligase (ADP-forming) | ATP + L-glutamate(1-) + 5,6,7,8-Tetrahydrofolate → ADP + H+ + phosphate + Tetrahydrofolyl-[Glu](2) | cytoplasm | 6.3.2.17 | 563192.3.peg.2210 | -
alkaline phosphatase (Dihydroneopterin) | 7,8-dihydroneopterin 3-triphosphate(4-) + 3 H2O → Dihydroneopterin + 2 H+ + 3 phosphate | cytoplasm | 3.1.3.1 | 563192.3.peg.869 | -
Meso-diaminopimelate D-dehydrogenase | meso-2,6-Diaminoheptanedioate + H2O + NADP+ ⇌ H+ + L-2-Amino-6-oxopimelate + NADPH + Ammonium | cytoplasm | 1.4.1.16 | 563192.3.peg.3397 | -
dihydropteroate synthase | 2-Amino-4-hydroxy-6-hydroxymethyl-7,8-dihydropteridine + 4-Aminobenzoate → Dihydropteroate + H2O | cytoplasm | 2.5.1.15 | 563192.3.peg.949 | -
5-Formethyltetrahydrofolate Cyclo-Ligase | 5-formyltetrahydrofolate(2-) + ATP → ADP + 5,10-Methenyltetrahydrofolate + phosphate | cytoplasm | 6.3.3.2 | 563192.3.peg.2294 | -
Methenyltetrahydrofolate Cyclohydrolase | H2O + 5,10-Methenyltetrahydrofolate ⇌ 10-Formyltetrahydrofolate + H+ | cytoplasm | 3.5.4.9 | 563192.3.peg.3106 and 563192.3.peg.3108 | -
Methylenetetrahydrofolate Dehydrogenase (NADP) | 5,10-Methylenetetrahydrofolate + NADP+ ⇌ 5,10-Methenyltetrahydrofolate + NADPH | cytoplasm | 1.5.1.5 | 563192.3.peg.3108 | -
2-amino-4-hydroxy-6-hydroxymethyldihydropteridine diphosphokinase | 2-Amino-4-hydroxy-6-hydroxymethyl-7,8-dihydropteridine + ATP → 2-Amino-4-hydroxy-6-hydroxymethyl-7,8-dihydropteridine diphosphate + AMP + H+ | cytoplasm | 2.7.6.3 | 563192.3.peg.1887 | -
dihydropteroate synthase | 2-Amino-4-hydroxy-6-hydroxymethyl-7,8-dihydropteridine diphosphate + 4-Aminobenzoate → Dihydropteroate + Diphosphate | cytoplasm | 2.5.1.15 | 563192.3.peg.949 | -
methylenetetrahydrofolate reductase NADPH2 | 5-Methyltetrahydrofolate + NADP+ ⇌ 2 H+ + 5,10-Methylenetetrahydrofolate + NADPH | cytoplasm | 1.5.1.20 | 563192.3.peg.768 | -
5-Methyltetrahydrofolate:NAD+ Oxidoreductase / Ec:1.5.1.20 | 5-Methyltetrahydrofolate + NAD+ ⇌ 2 H+ + 5,10-Methylenetetrahydrofolate + NADH | cytoplasm | 1.5.1.20 | 563192.3.peg.768 | -
GTP 7, 8-8, 9-Dihydrolase | GTP + H2O → Formamidopyrimidine nucleoside triphosphate | cytoplasm | 3.5.4.16 | 563192.3.peg.759 | -
Formamidopyrimidine Nucleoside Triphosphate 7, 8-8, 9-Dihydrolase | Formamidopyrimidine nucleoside triphosphate + H2O → 2,5-Diaminopyrimidine nucleoside triphosphate + Formate + H+ | cytoplasm | 3.5.4.16 | 563192.3.peg.759 | -
GTP 7, 8-8, 9-Dihydrolase | 2,5-Diaminopyrimidine nucleoside triphosphate → 2,5-Diamino-6-(5-triphosphoryl-3,4-trihydroxy-2-oxopentyl)- amino-4-oxopyrimidine | cytoplasm | 3.5.4.16 | 563192.3.peg.759 | -
Formate-Tetrahydrofolate Ligase | ATP + Formate + 5,6,7,8-Tetrahydrofolate → 10-Formyltetrahydrofolate + ADP + phosphate | cytoplasm | 6.3.2.17 | 563192.3.peg.3106 | -
2-Amino-4-Hydroxy-6- (Erythro-1, 2, 3-Trihydroxypropyl) Dihydropteridine Triphosphate 7, 8-8, 9-Dihydrolase | 7,8-dihydroneopterin 3-triphosphate(4-) + H2O → 2,5-Diamino-6-(5-triphosphoryl-3,4-trihydroxy-2-oxopentyl)- amino-4-oxopyrimidine | cytoplasm | 3.5.4.16 | 563192.3.peg.759 | -

Genes: 563192.3.peg.3541, 563192.3.peg.869, 563192.3.peg.3397, 563192.3.peg.2210, 563192.3.peg.949, 563192.3.peg.2294, 563192.3.peg.3106, 563192.3.peg.1887, 563192.3.peg.768, 563192.3.peg.3108, 563192.3.peg.759

Subsystem: Folate metabolism